# Riboflavin metabolism - Enterobacter sp. 638
KEGG pathway ent00740
Organism: Enterobacter sp. 638 (Prokaryotes > Bacteria > Enterobacteria > Enterobacter)
The steps and any description are KEGG's general ones. This genome's genes are matched to them by orthology.
Class: Metabolism > Metabolism of cofactors and vitamins

Riboflavin biosynthesis, plants and bacteria, GTP => riboflavin/FMN/FAD (module M00125, complete in this genome):
Step 1: GTP => 2,5-Diamino-6-(5-phospho-D-ribosylamino)pyrimidin-4(3H)-one. GTP + 4 H2O <=> Formate + 2,5-Diamino-6-(5-phospho-D-ribosylamino)pyrimidin-4(3H)-one + 2 Orthophosphate (R00425, EC 3.5.4.25). Catalysed by GTP cyclohydrolase II: Ent638_2191.
Step 2: 2,5-Diamino-6-(5-phospho-D-ribosylamino)pyrimidin-4(3H)-one => 5-Amino-6-(5'-phosphoribosylamino)uracil. 2,5-Diamino-6-(5-phospho-D-ribosylamino)pyrimidin-4(3H)-one + H2O <=> 5-Amino-6-(5'-phosphoribosylamino)uracil + Ammonia (R03459, EC 3.5.4.26). Catalysed by diaminohydroxyphosphoribosylaminopyrimidine deaminase / 5-amino-6-(5-phosphoribosylamino)uracil reductase: Ent638_0882.
Step 3: 5-Amino-6-(5'-phosphoribosylamino)uracil => 5-Amino-6-(5'-phospho-D-ribitylamino)uracil. 5-Amino-6-(5'-phospho-D-ribitylamino)uracil + NADP+ <=> 5-Amino-6-(5'-phosphoribosylamino)uracil + NADPH + H+ (R03458, EC 1.1.1.193). Catalysed by diaminohydroxyphosphoribosylaminopyrimidine deaminase / 5-amino-6-(5-phosphoribosylamino)uracil reductase: Ent638_0882.
Step 4: 5-Amino-6-(5'-phospho-D-ribitylamino)uracil => 5-Amino-6-(1-D-ribitylamino)uracil. 5-Amino-6-(5'-phospho-D-ribitylamino)uracil + H2O <=> 5-Amino-6-(1-D-ribitylamino)uracil + Orthophosphate (R07280, EC 3.1.3.104). Catalysed by FMN hydrolase / 5-amino-6-(5-phospho-D-ribitylamino)uracil phosphatase: Ent638_1335; FMN hydrolase / 5-amino-6-(5-phospho-D-ribitylamino)uracil phosphatase: Ent638_3980.
Step 5: New starting compound: D-Ribulose 5-phosphate => L-3,4-Dihydroxybutan-2-one 4-phosphate. D-Ribulose 5-phosphate <=> L-3,4-Dihydroxybutan-2-one 4-phosphate + Formate (R07281, EC 4.1.99.12). Catalysed by 3,4-dihydroxy 2-butanone 4-phosphate synthase: Ent638_3453.
Step 6: 5-Amino-6-(1-D-ribitylamino)uracil + L-3,4-Dihydroxybutan-2-one 4-phosphate => 6,7-Dimethyl-8-(D-ribityl)lumazine. 5-Amino-6-(1-D-ribitylamino)uracil + L-3,4-Dihydroxybutan-2-one 4-phosphate <=> 6,7-Dimethyl-8-(D-ribityl)lumazine + 2 H2O + Orthophosphate (R04457, EC 2.5.1.78). Catalysed by 6,7-dimethyl-8-ribityllumazine synthase: Ent638_0883.
Step 7: 6,7-Dimethyl-8-(D-ribityl)lumazine => Riboflavin. 2 6,7-Dimethyl-8-(D-ribityl)lumazine <=> Riboflavin + 5-Amino-6-(1-D-ribitylamino)uracil (R00066, EC 2.5.1.9). Catalysed by riboflavin synthase: Ent638_1784.
Step 8: Riboflavin => FMN. ATP + Riboflavin <=> ADP + FMN (R00549, EC 2.7.1.26). Catalysed by riboflavin kinase / FMN adenylyltransferase: Ent638_0583.
Step 9: FMN => FAD. ATP + FMN <=> Diphosphate + FAD (R00161, EC 2.7.7.2). Catalysed by riboflavin kinase / FMN adenylyltransferase: Ent638_0583.

Further reactions:
  FMN => Riboflavin. FMN + H2O <=> Riboflavin + Orthophosphate (R00548, EC 3.1.3.102, 3.1.3.2). Catalysed by acid phosphatase (class B): Ent638_0259; FMN hydrolase / 5-amino-6-(5-phospho-D-ribitylamino)uracil phosphatase: Ent638_1335; FMN hydrolase / 5-amino-6-(5-phospho-D-ribitylamino)uracil phosphatase: Ent638_3980.
  Riboflavin => Reduced riboflavin. Reduced riboflavin + NADP+ <=> Riboflavin + NADPH + H+ (R05707, EC 1.5.1.41). Catalysed by NAD(P)H-flavin reductase: Ent638_3951.
  FMN => Reduced FMN. Reduced FMN + NAD+ <=> FMN + NADH + H+ (R05705, EC 1.5.1.41). Catalysed by NAD(P)H-flavin reductase: Ent638_3951.
  Dimethylallyl phosphate + Reduced FMN => Prenylated FMNH2. Dimethylallyl phosphate + Reduced FMN <=> Prenylated FMNH2 + Orthophosphate (R11225, EC 2.5.1.129). Catalysed by flavin prenyltransferase: Ent638_2860.
  FMN => Reduced FMN. Reduced FMN + NADP+ <=> FMN + NADPH + H+ (R05706, EC 1.5.1.38). Catalysed by FMN reductase: Ent638_1456.
  Riboflavin => Reduced riboflavin. Reduced riboflavin + NAD+ <=> Riboflavin + NADH + H+ (R09750, EC 1.5.1.41). Catalysed by NAD(P)H-flavin reductase: Ent638_3951.
  Dimethylallyl diphosphate => Dimethylallyl phosphate. Dimethylallyl diphosphate + H2O <=> Dimethylallyl phosphate + Orthophosphate (R12896, EC 3.6.1.-). Catalysed by ADP-ribose diphosphatase: Ent638_3447; phosphatase NudJ: Ent638_1647.
  Prenol => Dimethylallyl phosphate. Prenol + ATP <=> Dimethylallyl phosphate + ADP (R12897, EC 2.7.1.-). Catalysed by hydroxyethylthiazole kinase: Ent638_2711.

Modules complete in this genome:
  Riboflavin biosynthesis, plants and bacteria, GTP => riboflavin/FMN/FAD (M00125)
